Menaquinone and Phylloquinone Biosynthesis in an organism or community that the file does not name
Subsystem of 2016_01_18_meoh_models (marichards/methanococcus), a genome-scale metabolic model of an organism or community that the file does not name. It holds 7 reactions.

- H2O + Succinylbenzoate <=> SHCHC in the cytosol. O-succinylbenzoate-CoA synthase (EC 4.2.1.-, 4.2.1.113), no gene assigned.
- H+ + CoA + ATP + Succinylbenzoate <=> PPi + AMP + Succinylbenzoyl-CoA in the cytosol. O-Succinylbenzoate:CoA ligase (AMP-forming) (EC 6.2.1.26), no gene assigned.
- H+ + Succinylbenzoyl-CoA => H2O + 1,4-Dihydroxy-2-naphthoyl-CoA in the cytosol. rxn05024 (EC 4.1.3.36), no gene assigned.
- Chorismate <=> Isochorismate in the cytosol. Chorismate hydroxymutase (EC 5.4.4.2, 5.4.99.6), no gene assigned.
- H+ + 2-Oxoglutarate + Isochorismate => CO2 + 2-Succinyl-5-enolpyruvyl-6-hydroxy-3-cyclohexene-1-carboxylate in the cytosol. 2-succinyl-5-enolpyruvyl-6-hydroxy-3-cyclohexene-1-carboxylate (EC 2.2.1.9), no gene assigned.
- 2-Succinyl-5-enolpyruvyl-6-hydroxy-3-cyclohexene-1-carboxylate => Pyruvate + SHCHC in the cytosol. 2-succinyl-6-hydroxy-2,4-cyclohexadiene-1-carboxylate synthase (EC 4.2.99.20), no gene assigned.
- CoA + 1-4-Dihydroxy-2-naphthoate => Succinylbenzoyl-CoA in the cytosol. O-Succinylbenzoyl-CoA 1,4-dihydroxy-2-naphthoate-lyase (EC 4.1.3.36), no gene assigned.